One subsystem of Model Exported from COBRA Toolbox (chan-csu/Reinforcement_Learning_Modeling), a genome-scale metabolic model of Escherichia coli str. K-12 substr. MG1655: 4 reactions and 2 genes.

1. E. coli biomass objective function (iJO1366) - WT - with 53.95 GAM estimate
   0.000223 10-Formyltetrahydrofolate [cytoplasm] + 0.000223 5-Methyltetrahydrofolate [cytoplasm] + 0.000279 Acetyl-CoA [cytoplasm] + 0.000223 2-Demethylmenaquinol 8 [cytoplasm] + 2.5e-05 [2Fe-2S] iron-sulfur cluster [cytoplasm] + 0.000223 Adenosylcobalamin [cytoplasm] + 0.000248 [4Fe-4S] iron-sulfur cluster [cytoplasm] + 0.499149 L-Alanine [cytoplasm] + 0.000223 S-Adenosyl-L-methionine [cytoplasm] + 0.28742 L-Arginine [cytoplasm] + 0.000223 Flavin adenine dinucleotide oxidized [cytoplasm] + 0.234232 L-Asparagine [cytoplasm] + 0.129799 CTP [cytoplasm] + 0.000674 Copper [cytoplasm] + 0.234232 L-Aspartate [cytoplasm] + 0.006388 Fe2+ [cytoplasm] + 0.007428 Iron (Fe3+) [cytoplasm] + 0.088988 L-Cysteine [cytoplasm] + 54.12 ATP [cytoplasm] + 0.024805 DATP [cytoplasm] + 0.000116 Bis-molybdopterin guanine dinucleotide [cytoplasm] + 2e-06 Biotin [cytoplasm] + 0.025612 DCTP [cytoplasm] + 0.004952 Calcium [cytoplasm] + 0.025612 DGTP [cytoplasm] + 0.000223 Chorismate [cytoplasm] + 0.004952 Chloride [cytoplasm] + 0.000168 Coenzyme A [cytoplasm] + 2.4e-05 Co2+ [cytoplasm] + 0.255712 L-Glutamine [cytoplasm] + 0.255712 L-Glutamate [cytoplasm] + 0.024805 DTTP [cytoplasm] + 0.595297 Glycine [cytoplasm] + 0.154187 Glycogen [cytoplasm] + 0.000223 Enterochelin [cytoplasm] + 0.437778 L-Leucine [cytoplasm] + 3e-06 Lipoate (protein bound) [cytoplasm] + 0.333448 L-Lysine [cytoplasm] + 0.000223 Reduced glutathione [cytoplasm] + 0.209121 GTP [cytoplasm] + 3.1e-05 Malonyl CoA [cytoplasm] + 48.7529 H2O [cytoplasm] + 0.149336 L-Methionine [cytoplasm] + 0.000223 Heme O [cytoplasm] + 0.008253 Magnesium [cytoplasm] + 0.000223 5,10-Methylenetetrahydrofolate [cytoplasm] + 0.092056 L-Histidine [cytoplasm] + 0.000658 Manganese [cytoplasm] + 0.012366 Phosphatidylethanolamine (dihexadecanoyl, n-C16:0) [cytoplasm] + 0.009618 Phosphatidylethanolamine (dihexadec-9enoyl, n-C16:1) [cytoplasm] + 7e-06 Molybdate [cytoplasm] + 0.004957 Phosphatidylethanolamine (dioctadec-11-enoyl, n-C18:1) [cytoplasm] + 7e-06 Molybdopterin cytosine dinucleotide [cytoplasm] + 7e-06 Molybdopterin guanine dinucleotide [cytoplasm] + 0.000223 Menaquinol 8 [cytoplasm] + 0.005707 Phosphatidylglycerol (dihexadecanoyl, n-C16:0) [cytoplasm] + 0.004439 Phosphatidylglycerol (dihexadec-9-enoyl, n-C16:1) [cytoplasm] + 0.002288 Phosphatidylglycerol (dioctadec-11-enoyl, n-C18:1) [cytoplasm] + 0.001787 Nicotinamide adenine dinucleotide [cytoplasm] + 4.5e-05 Nicotinamide adenine dinucleotide - reduced [cytoplasm] + 0.180021 L-Phenylalanine [cytoplasm] + 0.000112 Nicotinamide adenine dinucleotide phosphate [cytoplasm] + 0.000335 Nicotinamide adenine dinucleotide phosphate - reduced [cytoplasm] + 0.000223 Protoheme [cytoplasm] + 0.012379 Ammonium [cytoplasm] + 0.282306 L-Isoleucine [cytoplasm] + 0.000307 Nickel [cytoplasm] + 0.214798 L-Proline [cytoplasm] + 0.18569 Potassium [cytoplasm] + 0.03327 Putrescine [cytoplasm] + 0.000223 Pyridoxal 5'-phosphate [cytoplasm] + 0.000223 Ubiquinol-8 [cytoplasm] + 0.140101 UTP [cytoplasm] + 0.000223 5,6,7,8-Tetrahydrofolate [cytoplasm] + 0.411184 L-Valine [cytoplasm] + 0.000223 Thiamine diphosphate [cytoplasm] + 0.246506 L-Threonine [cytoplasm] + 0.000223 Riboflavin [cytoplasm] + 0.000324 Zinc [cytoplasm] + 0.209684 L-Serine [cytoplasm] + 0.000223 Siroheme [cytoplasm] + 0.004126 Sulfate [cytoplasm] + 0.006744 Spermidine [cytoplasm] + 0.055234 L-Tryptophan [cytoplasm] + 9.8e-05 Succinyl-CoA [cytoplasm] + 0.133993 L-Tyrosine [cytoplasm] + 5.5e-05 Undecaprenyl diphosphate [cytoplasm] + 0.008151 Core oligosaccharide lipid A [extracellular] + 0.002944 Cardiolipin (tetrahexadecanoyl, n-C16:0) [periplasm] + 0.00229 Cardiolipin (tetrahexadec-9-enoyl, n-C16:1) [periplasm] + 0.00118 Cardiolipin (tetraoctadec-11-enoyl, n-C18:1) [periplasm] + 0.005381 Two linked disacharide tetrapeptide murein units (uncrosslinked, middle of chain) [periplasm] + 0.005448 Two disacharide linked murein units, tetrapeptide corsslinked tetrapeptide (A2pm->D-ala) (middle of chain) [periplasm] + 0.000673 Three disacharide linked murein units (tetrapeptide crosslinked tetrapeptide (A2pm->D-ala) & tetrapeptide corsslinked tetrapeptide (A2pm->D-ala)) (middle of chain) [periplasm] + 0.031798 Phosphatidylethanolamine (dihexadecanoyl, n-C16:0) [periplasm] + 0.024732 Phosphatidylethanolamine (dihexadec-9enoyl, n-C16:1) [periplasm] + 0.012747 Phosphatidylethanolamine (dioctadec-11-enoyl, n-C18:1) [periplasm] + 0.004892 Phosphatidylglycerol (dihexadecanoyl, n-C16:0) [periplasm] + 0.003805 Phosphatidylglycerol (dihexadec-9-enoyl, n-C16:1) [periplasm] + 0.001961 Phosphatidylglycerol (dioctadec-11-enoyl, n-C18:1) [periplasm] + 0.001345 Two linked disacharide tripeptide murein units (uncrosslinked, middle of chain) [periplasm] + 0.000605 Two disacharide linked murein units, tripeptide crosslinked tetrapeptide (A2pm->D-ala) (middle of chain) [periplasm] -> 53.95 ADP [cytoplasm] + 53.95 H+ [cytoplasm] + 53.9459 Phosphate [cytoplasm] + 0.749831 Diphosphate [cytoplasm]

2. E. coli biomass objective function (iJO1366) - core - with 53.95 GAM estimate
   0.000223 10-Formyltetrahydrofolate [cytoplasm] + 2.6e-05 [2Fe-2S] iron-sulfur cluster [cytoplasm] + 0.000223 2-Octaprenyl-6-hydroxyphenol [cytoplasm] + 0.00026 [4Fe-4S] iron-sulfur cluster [cytoplasm] + 0.513689 L-Alanine [cytoplasm] + 0.000223 S-Adenosyl-L-methionine [cytoplasm] + 0.295792 L-Arginine [cytoplasm] + 0.000223 Flavin adenine dinucleotide oxidized [cytoplasm] + 0.241055 L-Asparagine [cytoplasm] + 0.133508 CTP [cytoplasm] + 0.000709 Copper [cytoplasm] + 0.241055 L-Aspartate [cytoplasm] + 0.006715 Fe2+ [cytoplasm] + 0.007808 Iron (Fe3+) [cytoplasm] + 0.09158 L-Cysteine [cytoplasm] + 54.1248 ATP [cytoplasm] + 0.026166 DATP [cytoplasm] + 0.000122 Bis-molybdopterin guanine dinucleotide [cytoplasm] + 2e-06 Biotin [cytoplasm] + 0.027017 DCTP [cytoplasm] + 0.005205 Calcium [cytoplasm] + 0.027017 DGTP [cytoplasm] + 0.005205 Chloride [cytoplasm] + 0.000576 Coenzyme A [cytoplasm] + 2.5e-05 Co2+ [cytoplasm] + 0.26316 L-Glutamine [cytoplasm] + 0.26316 L-Glutamate [cytoplasm] + 0.026166 DTTP [cytoplasm] + 0.612638 Glycine [cytoplasm] + 0.450531 L-Leucine [cytoplasm] + 0.343161 L-Lysine [cytoplasm] + 0.215096 GTP [cytoplasm] + 48.6015 H2O [cytoplasm] + 0.153686 L-Methionine [cytoplasm] + 0.008675 Magnesium [cytoplasm] + 0.000223 5,10-Methylenetetrahydrofolate [cytoplasm] + 0.094738 L-Histidine [cytoplasm] + 0.000691 Manganese [cytoplasm] + 0.017868 Phosphatidylethanolamine (dihexadecanoyl, n-C16:0) [cytoplasm] + 0.054154 Phosphatidylethanolamine (dihexadec-9enoyl, n-C16:1) [cytoplasm] + 7e-06 Molybdate [cytoplasm] + 0.001831 Nicotinamide adenine dinucleotide [cytoplasm] + 0.185265 L-Phenylalanine [cytoplasm] + 0.000447 Nicotinamide adenine dinucleotide phosphate [cytoplasm] + 0.000223 Protoheme [cytoplasm] + 0.013013 Ammonium [cytoplasm] + 0.290529 L-Isoleucine [cytoplasm] + 0.000323 Nickel [cytoplasm] + 0.221055 L-Proline [cytoplasm] + 0.195193 Potassium [cytoplasm] + 0.000223 Pyridoxal 5'-phosphate [cytoplasm] + 0.144104 UTP [cytoplasm] + 0.000223 5,6,7,8-Tetrahydrofolate [cytoplasm] + 0.423162 L-Valine [cytoplasm] + 0.000223 Thiamine diphosphate [cytoplasm] + 0.253687 L-Threonine [cytoplasm] + 0.000223 Riboflavin [cytoplasm] + 0.000341 Zinc [cytoplasm] + 0.215792 L-Serine [cytoplasm] + 0.000223 Siroheme [cytoplasm] + 0.004338 Sulfate [cytoplasm] + 0.056843 L-Tryptophan [cytoplasm] + 0.137896 L-Tyrosine [cytoplasm] + 5.5e-05 Undecaprenyl diphosphate [cytoplasm] + 0.019456 KDO(2)-lipid IV(A) [extracellular] + 0.013894 Two disacharide linked murein units, pentapeptide crosslinked tetrapeptide (A2pm->D-ala) (middle of chain) [periplasm] + 0.045946 Phosphatidylethanolamine (dihexadecanoyl, n-C16:0) [periplasm] + 0.02106 Phosphatidylethanolamine (dihexadec-9enoyl, n-C16:1) [periplasm] -> 53.95 ADP [cytoplasm] + 53.95 H+ [cytoplasm] + 53.9457 Phosphate [cytoplasm] + 0.773903 Diphosphate [cytoplasm]

3. ATP maintenance requirement, EC 3.6.1.15, 3.6.1.3, 3.6.1.5
   ATP + H2O -> ADP + H+ + Phosphate  (cytoplasm)

4. Nucleoside-triphosphatase (ATP), EC 3.6.1.15, 3.6.1.3, 3.6.1.5
   ATP + H2O -> ADP + H+ + Phosphate  (cytoplasm)
   Genes: hscC [b0650] or rsgA [b4161]

Subsystem: Biomass and maintenance functions